# Cardiolipin Biosynthesis CL(i-15:0/i-15:0/i-18:0/i-21:0) (PW600065)

Organism: Bos taurus
Category: Metabolic
Propagated by homology from PW452073

## Description
Cardiolipin (CL) is an important component of the inner mitochondrial membrane where it constitutes about 20% of the total lipid composition. It is essential for the optimal function of numerous enzymes that are involved in mitochondrial energy metabolism (Wikipedia). Cardiolipin biosynthesis occurs mainly in the mitochondria, but there also exists an alternative synthesis route for CDP-diacylglycerol that takes place in the endoplasmic reticulum. This second route may supplement this pathway. All membrane-localized enzymes are coloured dark green in the image. First, dihydroxyacetone phosphate (or glycerone phosphate) from glycolysis is used by the cytosolic enzyme glycerol-3-phosphate dehydrogenase [NAD(+)] to synthesize sn-glycerol 3-phosphate. Second, the mitochondrial outer membrane enzyme glycerol-3-phosphate acyltransferase esterifies an acyl-group to the sn-1 position of sn-glycerol 3-phosphate to form 1-acyl-sn-glycerol 3-phosphate (lysophosphatidic acid or LPA). Third, the enzyme 1-acyl-sn-glycerol-3-phosphate acyltransferase converts LPA into phosphatidic acid (PA or 1,2-diacyl-sn-glycerol 3-phosphate) by esterifying an acyl-group to the sn-2 position of the glycerol backbone. PA is then transferred to the inner mitochondrial membrane to continue cardiolipin synthesis. Fourth, magnesium-dependent phosphatidate cytidylyltransferase catalyzes the conversion of PA into CDP-diacylglycerol. Fifth, CDP-diacylglycerol--glycerol-3-phosphate 3-phosphatidyltransferase synthesizes phosphatidylglycerophosphate (PGP). Sixth, phosphatidylglycerophosphatase and protein-tyrosine phosphatase dephosphorylates PGP to form phosphatidylglycerol (PG). Last, cardiolipin synthase catalyzes the synthesis of cardiolipin by transferring a phosphatidyl group from a second CDP-diacylglycerol to PG. It requires a divalent metal cation cofactor.

## Reactions among these elements
1. Dihydroxyacetone phosphate + NADH => Glycerol 3-phosphate + NAD; catalysed by Glycerol-3-phosphate dehydrogenase [NAD(+)], cytoplasmic (GPD1)
2. Isopentadecanoyl-CoA + Glycerol 3-phosphate => Coenzyme A + LysoPA(i-15:0/0:0); catalysed by Glycerol-3-phosphate acyltransferase

## Proteins
Glycerol-3-phosphate dehydrogenase [NAD(+)], cytoplasmic (GPD1, Q5EA88); Glycerol-3-phosphate dehydrogenase [NAD(+)], cytoplasmic (GPD1, Q2HJE6); Phosphatidate cytidylyltransferase 2 (CDS2, A0JNC1); CDP-diacylglycerol--glycerol-3-phosphate 3-phosphatidyltransferase, mitochondrial (PGS1, Q2KJ28); Glycerol-3-phosphate acyltransferase; 1-Acyl-sn-glycerol-3-phosphate acyltransferase epsilon; Phosphatidylglycerophosphatase and protein-tyrosine phosphatase 1; Cardiolipin synthase

## Genes in the diagram
GPAM, AGPAT4, PTPMT1, CRLS1

## Metabolites
CDP-DG(i-15:0/i-15:0); CDP-DG(i-18:0/i-21:0); Coenzyme A; Cytidine monophosphate; Cytidine triphosphate; Dihydroxyacetone phosphate; Glycerol 3-phosphate; Hydrogen Ion; Isopentadecanoyl-CoA; LysoPA(i-15:0/0:0); NAD; NADH; PA(i-15:0/i-15:0); PG(16:0/16:0); Phosphate; Pyrophosphate; Water